Peptide Degradation in Bacteroides thetaiotaomicron VPI-5482
Subsystem of iAH991_rebuilt (Unsaif/metabolic_modelling_advancements), a genome-scale metabolic model of Bacteroides thetaiotaomicron VPI-5482. It holds 30 reactions and 19 genes.

- H2O + D-Alanyl-D-alanine -> 2 D-Alanine in the extracellular space. D-alanine-D-alanine dipeptidase, extracellular (EC 3.4.17.14), encoded by BT_3007 or BT_3187. PMID 12663928.
- H2O + L-alanyl-L-aspartate <-> L-Alanine + L-Aspartate in the cytosol. Hydrolysis of L-alanyl-L-aspartate, encoded by BT_3464 or BT_3926 or BT_3996 or BT_0149 or BT_4193 or BT_3254 or BT_1260 or BT_1261 or BT_1314 or BT_1838.
- H2O + L-alanyl-L-glutamine <-> L-Alanine + L-Glutamine in the cytosol. Hydrolysis of L-alanyl-L-glutamine, encoded by BT_3464 or BT_3926 or BT_3996 or BT_0149 or BT_4193 or BT_3254 or BT_1260 or BT_1261 or BT_1314 or BT_1838.
- H2O + L-alanyl-L-glutamate <-> L-Glutamate + L-Alanine in the cytosol. Hydrolysis of L-alanyl-L-glutamate, encoded by BT_3464 or BT_3926 or BT_3996 or BT_0149 or BT_4193 or BT_3254 or BT_1260 or BT_1261 or BT_1314 or BT_1838.
- H2O + L-alanylglycine <-> L-Alanine + Glycine in the cytosol. Hydrolysis of L-alanylglycine, encoded by BT_3464 or BT_3926 or BT_3996 or BT_0149 or BT_4193 or BT_3254 or BT_1260 or BT_1261 or BT_1314 or BT_1838.
- H2O + L-alanyl-L-histidine <-> L-Alanine + L-Histidine in the cytosol. Hydrolysis of L-alanyl-L-histidine, encoded by BT_3464 or BT_3926 or BT_3996 or BT_0149 or BT_4193 or BT_3254 or BT_1260 or BT_1261 or BT_1314 or BT_1838.
- H2O + L-alanyl-L-leucine <-> L-Alanine + L-Leucine in the cytosol. Hydrolysis of L-alanyl-L-leucine, encoded by BT_3464 or BT_3926 or BT_3996 or BT_0149 or BT_4193 or BT_3254 or BT_1260 or BT_1261 or BT_1314 or BT_1838.
- H2O + L-alanyl-L-threonine <-> L-Alanine + L-Threonine in the cytosol. Hydrolysis of L-alanyl-L-threonine, encoded by BT_3464 or BT_3926 or BT_3996 or BT_0149 or BT_4193 or BT_3254 or BT_1260 or BT_1261 or BT_1314 or BT_1838.
- H2O + L-methionyl-L-alanine <-> L-Alanine + L-Methionine in the cytosol. Hydrolysis of L-methionyl-L-alanine, encoded by BT_3464 or BT_3926 or BT_3996 or BT_0149 or BT_4193 or BT_3254 or BT_1260 or BT_1261 or BT_1314 or BT_1838.
- H2O + Glycyl-L-methionine <-> Glycine + L-Methionine in the cytosol. Hydrolysis of Glycyl-L-methionine, encoded by BT_3464 or BT_3926 or BT_3996 or BT_0149 or BT_4193 or BT_3254 or BT_1260 or BT_1261 or BT_1314.
- H2O + Glycyl-L-asparagine <-> Glycine + L-Asparagine in the cytosol. Hydrolysis of Glycyl-L-asparagine, encoded by BT_3464 or BT_3926 or BT_3996 or BT_0149 or BT_4193 or BT_3254 or BT_1260 or BT_1261 or BT_1314.
- H2O + Glycyl-L-aspartate <-> L-Aspartate + Glycine in the cytosol. Hydrolysis of Glycyl-L-aspartate, encoded by BT_3464 or BT_3926 or BT_3996 or BT_0149 or BT_4193 or BT_3254 or BT_1260 or BT_1261 or BT_1314.
- H2O + Glycyl-L-glutamine <-> L-Glutamine + Glycine in the cytosol. Hydrolysis of Glycyl-L-glutamine, encoded by BT_3464 or BT_3926 or BT_3996 or BT_0149 or BT_4193 or BT_3254 or BT_1260 or BT_1261 or BT_1314.
- H2O + Glycyl-L-glutamate <-> L-Glutamate + Glycine in the cytosol. Hydrolysis of Glycyl-L-glutamate, encoded by BT_3464 or BT_3926 or BT_3996 or BT_0149 or BT_4193 or BT_3254 or BT_1260 or BT_1261 or BT_1314.
- H2O + Glycylleucine <-> Glycine + L-Leucine in the cytosol. hydrolysis of Glycylleucine in the small intestine for cellular uptake (EC 3.4.13.19, 3.4.13.18), encoded by BT_3464 or BT_3926 or BT_3996 or BT_0149 or BT_4193 or BT_3254 or BT_1260 or BT_1261 or BT_1314. PMID 4074331, 964683.
- H2O + Glycylproline <-> Glycine + L-Proline in the cytosol. hydrolysis of Prolylglycine in the small intestine for cellular uptake (EC 3.4.13.9), encoded by BT_3464 or BT_3926 or BT_3996 or BT_0149 or BT_4193 or BT_3254 or BT_1260 or BT_1261 or BT_1314.
- H2O + Glycyl-L-tyrosine <-> Glycine + L-Tyrosine in the cytosol. Hydrolysis of Glycyl-L-tyrosine, encoded by BT_3464 or BT_3926 or BT_3996 or BT_0149 or BT_4193 or BT_3254 or BT_1260 or BT_1261 or BT_1314.
- H2O + Cys-Gly -> Glycine + L-Cysteine in the cytosol. alanyl aminopeptidase (cys-gly) (EC 3.4.11.2), encoded by BT_0638 or BT_1615 or BT_2706 or BT_4045.
- H2O + L-Prolinylglycine -> Glycine + L-Proline in the cytosol. aminopeptidase (pro-gly), encoded by BT_3464 or BT_3926 or BT_3996 or BT_0149 or BT_4193 or BT_3254 or BT_1260 or BT_1261 or BT_1314.
- H2O + L-Prolinylglycine -> L-Proline + Glycine in the extracellular space. hydrolysis of Prolylglycine by predicted non-cytosolic proline peptidase (EC 3.4.13.9), encoded by BT_0587. PMID 12663928.
- H2O + L-argininyl-L-arginine <-> 2 L-Arginine in the cytosol. Hydrolysis of L-argininyl-L-arginine, encoded by BT_1846. PMID 22628297.
- H2O + L-phenylalanyl-L-arginine <-> L-Arginine + L-Phenylalanine in the cytosol. Hydrolysis of L-phenylalanyl-L-arginine, encoded by BT_1846. PMID 22628297.
- H2O + Glycyl-glycine -> 2 Glycine in the cytosol. hydrolysis of glycylycine, irreversible, encoded by BT_3464 or BT_3926 or BT_3996 or BT_0149 or BT_4193 or BT_3254 or BT_1260 or BT_1261 or BT_1314.
- H2O + Glycylleucine -> Glycine + L-Leucine in the extracellular space. hydrolysis of Glycylleucine by predicted non-cytosolic leucine peptidase (EC 3.4.11.15), encoded by BT_2548. PMID 12663928.
- H2O + Glycylphenylalanine -> Glycine + L-Phenylalanine in the cytosol. hydrolysis of glycylphenylalanine, irreversible, encoded by BT_3464 or BT_3926 or BT_3996 or BT_0149 or BT_4193 or BT_3254 or BT_1260 or BT_1261 or BT_1314.
- H2O + Glycylproline -> L-Proline + Glycine in the extracellular space. hydrolysis of Glycylproline by predicted non-cytosolic proline peptidase (EC 3.4.13.9), encoded by BT_0587. PMID 12663928.
- H2O + Leucylglycine -> Glycine + L-Leucine in the cytosol. Hydrolysis of L-Leucylglycine, encoded by BT_3464 or BT_3926 or BT_3996 or BT_0149 or BT_4193 or BT_3254 or BT_1260 or BT_1261 or BT_1314.
- H2O + Leucylglycine -> Glycine + L-Leucine in the extracellular space. hydrolysis of Leucylglycine by predicted non-cytosolic leucine peptidase (EC 3.4.11.15), encoded by BT_2548. PMID 12663928.
- H2O + Leucylleucine -> 2 L-Leucine in the cytosol. Hydrolysis of L-leucyl-L-leucine, encoded by BT_3464 or BT_3926 or BT_3996 or BT_0149 or BT_4193 or BT_3254 or BT_1260 or BT_1261 or BT_1314.
- H2O + Leucylleucine -> L-Leucine in the extracellular space. hydrolysis of Leucylleucine by predicted non-cytosolic leucine peptidase (EC 3.4.11.15), encoded by BT_2548. PMID 12663928.

Genes: BT_3007, BT_3187, BT_3464, BT_3926, BT_3996, BT_0149, BT_4193, BT_3254, BT_1260, BT_1261, BT_1314, BT_1838, BT_0638, BT_1615, BT_2706, BT_4045, BT_0587, BT_1846, BT_2548